One subsystem of SRR9205971.asm1 (Gibbons-Lab/2021_microbiome_course_data), a genome-scale metabolic model of an organism or community that the file does not name: 3 reactions and 1 gene.
The model file names no subsystems; reactions are grouped by the subsystem or pathway that their identifiers have in BiGG, VMH, KEGG or MetaCyc, so a group may be only a fragment of its pathway.

1. Cysteine racemase
   L-Cysteine ⇌ D-Cysteine  (cytosol)
   Genes: k141_75_40

2. Methionine racemase
   L-Methionine ⇌ D-Methionine  (cytosol)
   Genes: k141_75_40

3. D Amino acid dehydrogenase  D met
   FAD + H2O + D-Methionine → 2-keto-4-methylthiobutyrate + FADH2 + Ammonium  (cytosol)

Subsystem: Alternate Carbon and Nitrogen source, D Amino acids Metabolism